One subsystem of C_symbiosum (DriesClose/Validation-PaRMMoSaHN), a genome-scale metabolic model of an organism or community that the file does not name: 10 reactions and 5 genes.

1. 3-Hydroxypropionyl-CoA hydro-lyase, EC 4.2.1.116
   3-Hydroxypropanoyl-CoA ⇌ H2O + Acrylyl-CoA  (cytosol)
   Genes: NOEMGP_10640 or NOEMGP_10675 or NOEMGP_14210 or NOEMGP_15035
   KEGG R03045; MetaNetX MNXR100691

2. rxn02260, EC 3.1.2.4
   H2O + 3-Hydroxypropanoyl-CoA → 2 H+ + CoA + Hydracrylic acid  (cytosol)
   Genes: NOEMGP_10640 or NOEMGP_10675 or NOEMGP_14210 or NOEMGP_15035
   KEGG R03157; MetaNetX MNXR107991

3. 3-hydroxypropanoate:NAD+ oxidoreductase, EC 1.1.1.59
   NAD + Hydracrylic acid ⇌ H+ + NADH + 3-Oxopropanoate  (cytosol)
   Genes: NOEMGP_14250
   KEGG R01608; MetaNetX MNXR94902

4. 3-Oxopropanoate:NAD+ oxidoreductase (decarboxylating, CoA-acetylating), EC 1.2.1.18
   NAD + CoA + 3-Oxopropanoate → CO2 + NADH + Acetyl-CoA  (cytosol)
   KEGG R00705; MetaNetX MNXR101665

5. 3-Oxopropanoate:NADP+ oxidoreductase (decarboxylating, CoA-acetylating), EC 1.2.1.18
   NADP + CoA + 3-Oxopropanoate → CO2 + NADPH + Acetyl-CoA  (cytosol)
   KEGG R00706; MetaNetX MNXR106650

6. 3-oxopropanoate:NADP+ oxidoreductase (CoA-malonylating), EC 1.2.1.18
   NADP + CoA + 3-Oxopropanoate ⇌ H+ + NADPH + Malonyl-CoA  (cytosol)
   KEGG R00740; MetaNetX MNXR106663

7. rxn02261, EC 3.1.2.4
   H2O + 3-Hydroxypropanoyl-CoA → 2 H+ + CoA + Hydracrylic acid  (cytosol)
   Genes: NOEMGP_10640 or NOEMGP_10675 or NOEMGP_14210 or NOEMGP_15035
   KEGG R03158; MetaNetX MNXR94900

8. 3-Hydroxy-2-methylpropanoyl-CoA hydrolase, EC 3.1.2.4
   H2O + 3-Hydroxyisobutyryl-CoA → 2 H+ + CoA + 3-Hydroxyisobutyrate  (cytosol)
   Genes: NOEMGP_10640 or NOEMGP_10675 or NOEMGP_14210 or NOEMGP_15035
   KEGG R03352; MetaNetX MNXR108112

9. (S)-3-Hydroxyisobutyryl-CoA hydrolase, EC 3.1.2.4
   H2O + (S)-3-Hydroxyisobutyryl-CoA → H+ + CoA + 3-Hydroxyisobutyrate  (cytosol)
   Genes: NOEMGP_10640 or NOEMGP_10675 or NOEMGP_14210 or NOEMGP_15035

10. 3-Hydroxy-2-methylpropanoyl-CoA hydrolase, EC 3.1.2.4
   H2O + 3-Hydroxyisobutyryl-CoA → 2 H+ + CoA + (2R)-3-hydroxy-2-methylpropanoate  (cytosol)
   Genes: NOEMGP_10640 or NOEMGP_10675 or NOEMGP_14210 or NOEMGP_15035

Subsystem: acrylate degradation